One subsystem of Oxford Tomato Core Model (taritkonuntakiet/dphil-fba-models), a genome-scale metabolic model of an organism or community that the file does not name: 5 reactions.

reaction | equation | compartment | EC | gene rule | PMID
PHOSPHOGLUCMUT-RXN:|Phosphoglucomutase| | GLC-1-P <=> GLC-6-P | plastid | 5.4.2.2 | - | -
PHOSPHOGLUCMUT-RXN:|Phosphoglucomutase| | GLC-1-P <=> GLC-6-P | cytoplasm | 5.4.2.2 | - | -
2.7.7.34-RXN:Glucose-1-phosphate guanylyltransferase | 0.35 aGTP + 0.65 GTP + H+ + GLC-1-P => GDP-D-GLUCOSE + 0.65 PPi + 0.35 aPPI | cytoplasm | 2.7.7.34 | - | -
GLUCOKIN-RXN:Glucokinase | 0.65 ATP + beta-D-Glucose + 0.35 aATP => GLC-6-P + 0.85 H+ + 0.5 aADP + 0.5 ADP | cytoplasm | 2.7.1.2 | - | -
GLUCOKIN-RXN:Glucokinase | 0.1 aATP + 0.9 ATP + beta-D-Glucose => 0.9 H+ + 0.8 ADP + 0.2 aADP + GLC-6-P | plastid | 2.7.1.2 | - | -

Subsystem: GDP-glucosebiosynthesis